# Microbial metabolism in diverse environments - Mycobacterium noviomagense (part 2 of 2)
KEGG pathway mnv01120
Organism: Mycobacterium noviomagense (Prokaryotes > Bacteria > Actinomycetota > Mycobacterium)
Derived from the reference map by orthology, which does not show that the pathway is active here.
Only part of this genome's gene assignments is listed here.

[Further reactions]
3-Phospho-D-glycerate <=> 3-Phosphonooxypyruvate. 3-Phospho-D-glycerate + NAD+ <=> 3-Phosphonooxypyruvate + NADH + H+ (R01513, EC 1.1.1.95). Catalysed by D-3-phosphoglycerate dehydrogenase / 2-oxoglutarate reductase: serA2 (MNVI_25780), serA_2 (MNVI_31350).
D-Fructose 6-phosphate <=> D-Erythrose 4-phosphate. D-Fructose 6-phosphate + Orthophosphate <=> Acetyl phosphate + D-Erythrose 4-phosphate + H2O (R00761, EC 4.1.2.22). Catalysed by xylulose-5-phosphate/fructose-6-phosphate phosphoketolase: xfp (MNVI_41030).
D-Fructose 6-phosphate <=> D-Fructose 1,6-bisphosphate. Diphosphate + D-Fructose 6-phosphate <=> Orthophosphate + D-Fructose 1,6-bisphosphate (R00764, EC 2.7.1.90). Catalysed by ATP-dependent phosphofructokinase / diphosphate-dependent phosphofructokinase: pfkA.
D-Ribose 5-phosphate <=> 5-Phospho-alpha-D-ribose 1-diphosphate. ATP + D-Ribose 5-phosphate <=> AMP + 5-Phospho-alpha-D-ribose 1-diphosphate (R01049, EC 2.7.6.1). Catalysed by ribose-phosphate pyrophosphokinase: prs (MNVI_06910).
Hydrogen sulfide + O-Acetyl-L-serine <=> Acetate + L-Cysteine. O-Acetyl-L-serine + Hydrogen sulfide <=> L-Cysteine + Acetate (R00897, EC 2.5.1.47). Catalysed by cysteine synthase: MNVI_13760.
L-Serine <=> 5,10-Methylenetetrahydromethanopterin. L-Serine + 5,6,7,8-Tetrahydromethanopterin <=> 5,10-Methylenetetrahydromethanopterin + Glycine + H2O (R09099, EC 2.1.2.1). Catalysed by glycine hydroxymethyltransferase: glyA1, glyA.
2-Phospho-D-glycerate <=> 3-Phospho-D-glycerate (R01518, EC 5.4.2.11). Catalysed by 2,3-bisphosphoglycerate-dependent phosphoglycerate mutase: gpmA (MNVI_22940).
alpha-D-Glucose 6-phosphate <=> beta-D-Fructose 6-phosphate (R02740, EC 5.3.1.9). Catalysed by glucose-6-phosphate isomerase: pgi.
3,4-Dihydroxybenzoate <=> 3-Carboxy-cis,cis-muconate. 3,4-Dihydroxybenzoate + Oxygen <=> 3-Carboxy-cis,cis-muconate (R01631, EC 1.13.11.3). Catalysed by protocatechuate 3,4-dioxygenase, alpha subunit: pcaG (MNVI_35280); protocatechuate 3,4-dioxygenase, beta subunit: pcaH (MNVI_35270).
Formate <=> CO2. Formate + NAD+ <=> H+ + CO2 + NADH (R00519, EC 1.17.1.9). Catalysed by formate dehydrogenase: MNVI_19910.
D-Gluconic acid <=> 6-Phospho-D-gluconate. ATP + D-Gluconic acid <=> ADP + 6-Phospho-D-gluconate (R01737, EC 2.7.1.12). Catalysed by gluconokinase: aroK_2 (MNVI_42880).
3-Hydroxypimeloyl-CoA <=> 3-Oxopimeloyl-CoA. 3-Hydroxypimeloyl-CoA + NAD+ <=> 3-Oxopimeloyl-CoA + NADH + H+ (R05305, EC 1.1.1.35). Catalysed by 3-hydroxyacyl-CoA dehydrogenase / enoyl-CoA hydratase / 3-hydroxybutyryl-CoA epimerase: fadB.
3-Oxopimeloyl-CoA <=> Glutaryl-CoA. 3-Oxopimeloyl-CoA + CoA <=> Glutaryl-CoA + Acetyl-CoA (R05586, EC 2.3.1.16). Catalysed by acetyl-CoA acyltransferase: MNVI_09750, MNVI_12380.
Ammonia <=> L-Glutamine. ATP + L-Glutamate + Ammonia <=> ADP + Orthophosphate + L-Glutamine (R00253, EC 6.3.1.2). Catalysed by glutamine synthetase: glnA3 (MNVI_41310), glnA1 (MNVI_44620), glnA2 (MNVI_44750).
Acrylic acid <=> Acrylamide. Acrylic acid + Ammonia <=> Acrylamide + H2O (R05551, EC 3.5.1.4). Catalysed by amidase: amiB2 (MNVI_04450).
3'-Phosphoadenylyl sulfate <=> Adenylyl sulfate. 3'-Phosphoadenylyl sulfate + H2O <=> Adenylyl sulfate + Orthophosphate (R00508, EC 3.1.3.7). Catalysed by 3'(2'), 5'-bisphosphate nucleotidase: MNVI_04110; bifunctional oligoribonuclease and PAP phosphatase NrnA: MNVI_32860.
O-Succinyl-L-homoserine + Hydrogen sulfide <=> L-Homocysteine + Succinate (R01288, EC 2.5.1.48, 2.5.1.-). Catalysed by cystathionine gamma-synthase: metB (MNVI_06420); O-succinylhomoserine sulfhydrylase: metZ (MNVI_21550).
3-Oxoadipate <=> 3-Oxoadipyl-CoA. Succinyl-CoA + 3-Oxoadipate <=> Succinate + 3-Oxoadipyl-CoA (R02990, EC 2.8.3.6). Catalysed by 3-oxoadipate CoA-transferase, alpha subunit: catI (MNVI_35320); 3-oxoadipate CoA-transferase, beta subunit: catJ (MNVI_35330).
Methanethiol <=> Dimethyl sulfide. S-Adenosyl-L-methionine + Methanethiol <=> S-Adenosyl-L-homocysteine + Dimethyl sulfide (R11546, EC 2.1.1.334). Catalysed by methanethiol S-methyltransferase: MNVI_44680.
Thiosulfate <=> Sulfite. Thiosulfate + Cyanide ion <=> Sulfite + Thiocyanate (R01931, EC 2.8.1.1). Catalysed by thiosulfate/3-mercaptopyruvate sulfurtransferase: cysA3 (MNVI_10680), sseA (MNVI_27910), sseB (MNVI_42230).
D-Glucose 1-phosphate <=> UDP-glucose. UTP + D-Glucose 1-phosphate <=> Diphosphate + UDP-glucose (R00289, EC 2.7.7.9). Catalysed by UTP--glucose-1-phosphate uridylyltransferase: galU (MNVI_07670).
UDP-glucose <=> UDP-glucuronate. UDP-glucose + H2O + 2 NAD+ <=> UDP-glucuronate + 2 NADH + 2 H+ (R00286, EC 1.1.1.22). Catalysed by UDPglucose 6-dehydrogenase: udgA (MNVI_20970), ugd (MNVI_32450).
O-Phospho-L-serine <=> L-Serine. O-Phospho-L-serine + H2O <=> L-Serine + Orthophosphate (R00582, EC 3.1.3.3). Catalysed by phosphoserine phosphatase: serB (MNVI_30680).
Ethanol <=> Acetaldehyde. Ethanol + NADP+ <=> Acetaldehyde + NADPH + H+ (R00746, EC 1.1.1.2). Catalysed by alcohol dehydrogenase (NADP+): adhC (MNVI_30650).
Ethanol <=> Acetaldehyde. Ethanol + NAD+ <=> Acetaldehyde + NADH + H+ (R00754, EC 1.1.1.1). Catalysed by alcohol dehydrogenase: adh (MNVI_37950); alcohol dehydrogenase, propanol-preferring: adhA (MNVI_41010).
D-Fructose 1-phosphate <=> Glycerone phosphate. D-Fructose 1-phosphate <=> Glycerone phosphate + D-Glyceraldehyde (R02568, EC 4.1.2.13). Catalysed by fructose-bisphosphate aldolase, class I: fda; fructose-bisphosphate aldolase, class II: fba.
alpha-D-Glucose <=> beta-D-Glucose (R01602, EC 5.1.3.3). Catalysed by aldose 1-epimerase: MNVI_21270.
beta-D-Glucose <=> beta-D-Glucose 6-phosphate. Polyphosphate + beta-D-Glucose <=> Polyphosphate + beta-D-Glucose 6-phosphate (R02187, EC 2.7.1.63). Catalysed by polyphosphate glucokinase: ppgK (MNVI_34360).
alpha-D-Glucose <=> alpha-D-Glucose 6-phosphate. Polyphosphate + alpha-D-Glucose <=> Polyphosphate + alpha-D-Glucose 6-phosphate (R02189, EC 2.7.1.63). Catalysed by polyphosphate glucokinase: ppgK.
D-Glucose 1-phosphate <=> alpha-D-Glucose 6-phosphate (R00959, EC 5.4.2.2). Catalysed by phosphoglucomutase: pgmA (MNVI_30270).
Benzoyl phosphate <=> Benzoate. Benzoyl phosphate + H2O <=> Benzoate + Orthophosphate (R01421, EC 3.6.1.7). Catalysed by acylphosphatase: acyP (MNVI_31740).
Cholesterol <=> Cholest-4-en-3-one. Cholesterol + Oxygen <=> Cholest-4-en-3-one + Hydrogen peroxide (R01459, EC 1.1.3.6). Catalysed by cholesterol oxidase: choD (MNVI_26780).
Delta4-Dafachronic acid <=> (25S)-3-Oxocholest-4-en-26-oyl-CoA. ATP + Delta4-Dafachronic acid + CoA <=> AMP + Diphosphate + (25S)-3-Oxocholest-4-en-26-oyl-CoA (R10770, EC 6.2.1.42). Catalysed by 3-oxocholest-4-en-26-oate---CoA ligase: MNVI_02850.
(25S)-3-Oxocholest-4-en-26-oyl-CoA <=> 3-Oxocholest-4,24-dien-26-oyl-CoA. (25S)-3-Oxocholest-4-en-26-oyl-CoA + Acceptor <=> 3-Oxocholest-4,24-dien-26-oyl-CoA + Reduced acceptor (R13463, EC 1.3.99.-). Catalysed by 3-oxocholest-4-en-26-oyl-CoA dehydrogenase beta subunit: fadE27 (MNVI_11800).
Cholest-4-en-3-one <=> (25R)-3-Oxocholest-4-en-26-oate. Cholest-4-en-3-one + 6 Reduced [2Fe-2S] ferredoxin + 3 Oxygen <=> (25R)-3-Oxocholest-4-en-26-oate + 6 Oxidized [2Fe-2S] ferredoxin + 4 H2O (R11361, EC 1.14.15.28). Catalysed by cholest-4-en-3-one 26-monooxygenase: cyp142 (MNVI_12010).
(25R)-3-Oxocholest-4-en-26-oate <=> (25R)-3-Oxocholest-4-en-26-oyl-CoA. (25R)-3-Oxocholest-4-en-26-oate + ATP + CoA <=> (25R)-3-Oxocholest-4-en-26-oyl-CoA + AMP + Diphosphate (R13461, EC 6.2.1.42). Catalysed by 3-oxocholest-4-en-26-oate---CoA ligase: MNVI_02850.
Pyridoxamine <=> Pyridoxal. Pyridoxamine + H2O + Oxygen <=> Pyridoxal + Ammonia + Hydrogen peroxide (R01710, EC 1.4.3.5). Catalysed by pyridoxamine 5'-phosphate oxidase: pdxH (MNVI_08600).
Pyridoxine <=> Pyridoxal. Pyridoxine + Oxygen <=> Pyridoxal + Hydrogen peroxide (R01711, EC 1.4.3.5). Catalysed by pyridoxamine 5'-phosphate oxidase: pdxH.
L-Homoserine <=> O-Phospho-L-homoserine. ATP + L-Homoserine <=> ADP + O-Phospho-L-homoserine (R01771, EC 2.7.1.39). Catalysed by homoserine kinase: thrB (MNVI_03930).
O-Phospho-L-homoserine <=> L-Threonine. O-Phospho-L-homoserine + H2O <=> L-Threonine + Orthophosphate (R01466, EC 4.2.3.1). Catalysed by threonine synthase: thrC (MNVI_03940).
L-Homoserine <=> L-Aspartate 4-semialdehyde. L-Homoserine + NAD+ <=> L-Aspartate 4-semialdehyde + NADH + H+ (R01773, EC 1.1.1.3). Catalysed by homoserine dehydrogenase: hom (MNVI_03950).
L-Homoserine <=> L-Aspartate 4-semialdehyde. L-Homoserine + NADP+ <=> L-Aspartate 4-semialdehyde + NADPH + H+ (R01775, EC 1.1.1.3). Catalysed by homoserine dehydrogenase: hom.
L-Homoserine <=> O-Succinyl-L-homoserine. Succinyl-CoA + L-Homoserine <=> CoA + O-Succinyl-L-homoserine (R01777, EC 2.3.1.46). Catalysed by homoserine O-acetyltransferase/O-succinyltransferase: metX (MNVI_27170).
Androstenedione <=> Androsta-1,4-diene-3,17-dione. Androstenedione + Acceptor <=> Androsta-1,4-diene-3,17-dione + Reduced acceptor (R09884, EC 1.3.99.4). Catalysed by 3-oxosteroid 1-dehydrogenase: kstD (MNVI_12190).
Links 3-Hydroxy-5,9,17-trioxo-4,5:9,10-disecoandrosta-1(10),2-dien-4-oate and 3-[(3aS,4S,7aS)-7a-Methyl-1,5-dioxo-octahydro-1H-inden-4-yl]propanoate. 3-Hydroxy-5,9,17-trioxo-4,5:9,10-disecoandrosta-1(10),2-dien-4-oate + H2O <=> 3-[(3aS,4S,7aS)-7a-Methyl-1,5-dioxo-octahydro-1H-inden-4-yl]propanoate + (2Z,4Z)-2-Hydroxyhexa-2,4-dienoate (R09883, EC 3.7.1.17). Catalysed by 4,5:9,10-diseco-3-hydroxy-5,9,17-trioxoandrosta-1(10),2-diene-4-oate hydrolase: bphD (MNVI_12520).
3-[(3aS,4S,7aS)-7a-Methyl-1,5-dioxo-octahydro-1H-inden-4-yl]propanoate <=> 3-[(3aS,4S,7aS)-7a-Methyl-1,5-dioxo-octahydro-1H-inden-4-yl]propanoyl-CoA. ATP + 3-[(3aS,4S,7aS)-7a-Methyl-1,5-dioxo-octahydro-1H-inden-4-yl]propanoate + CoA <=> AMP + Diphosphate + 3-[(3aS,4S,7aS)-7a-Methyl-1,5-dioxo-octahydro-1H-inden-4-yl]propanoyl-CoA (R10769, EC 6.2.1.41). Catalysed by HIP---CoA ligase: MNVI_09050, fadD3 (MNVI_12420).
N-Succinyl-LL-2,6-diaminoheptanedioate <=> LL-2,6-Diaminoheptanedioate. N-Succinyl-LL-2,6-diaminoheptanedioate + H2O <=> Succinate + LL-2,6-Diaminoheptanedioate (R02734, EC 3.5.1.18). Catalysed by succinyl-diaminopimelate desuccinylase: dapE (MNVI_05020).
LL-2,6-Diaminoheptanedioate <=> meso-2,6-Diaminoheptanedioate (R02735, EC 5.1.1.7). Catalysed by diaminopimelate epimerase: dapF (MNVI_34050).
meso-2,6-Diaminoheptanedioate <=> L-Lysine. meso-2,6-Diaminoheptanedioate <=> L-Lysine + CO2 (R00451, EC 4.1.1.20). Catalysed by diaminopimelate decarboxylase: lysA_1 (MNVI_03960), lysA_2 (MNVI_06880).
L-Fuculose 1-phosphate <=> (S)-Lactaldehyde + Glycerone phosphate. L-Fuculose 1-phosphate <=> Glycerone phosphate + (S)-Lactaldehyde (R02262, EC 4.1.2.17). Catalysed by L-fuculose-phosphate aldolase: fucA (MNVI_25770), MNVI_36360.
2-Carboxy-2,5-dihydro-5-oxofuran-2-acetate <=> 3-Carboxy-cis,cis-muconate (R03307, EC 5.5.1.2). Catalysed by 3-carboxy-cis,cis-muconate cycloisomerase: MNVI_35300.
2-Carboxy-2,5-dihydro-5-oxofuran-2-acetate <=> 2-Oxo-2,3-dihydrofuran-5-acetate. 2-Carboxy-2,5-dihydro-5-oxofuran-2-acetate <=> 2-Oxo-2,3-dihydrofuran-5-acetate + CO2 (R03470, EC 4.1.1.44). Catalysed by 4-carboxymuconolactone decarboxylase: MNVI_04210, MNVI_04220, pcaC_1 (MNVI_09510), MNVI_09810, pcaC_2 (MNVI_11230), MNVI_29780.
D-Allose 6-phosphate <=> D-Allulose 6-phosphate (R09030, EC 5.3.1.6). Catalysed by ribose 5-phosphate isomerase B: rpiB.
3-Hydroxy-3-(4-methylpent-3-en-1-yl)glutaryl-CoA <=> 7-Methyl-3-oxo-6-octenoyl-CoA. 3-Hydroxy-3-(4-methylpent-3-en-1-yl)glutaryl-CoA <=> 7-Methyl-3-oxo-6-octenoyl-CoA + Acetate (R08090, EC 4.1.3.4). Catalysed by hydroxymethylglutaryl-CoA lyase: MNVI_29630.
7-Methyl-3-oxo-6-octenoyl-CoA <=> 5-Methylhex-4-enoyl-CoA + Acetyl-CoA. 7-Methyl-3-oxo-6-octenoyl-CoA + CoA <=> 5-Methylhex-4-enoyl-CoA + Acetyl-CoA (R08091, EC 2.3.1.16). Catalysed by acetyl-CoA acyltransferase: MNVI_09750, MNVI_12380.
(2E)-5-Methylhexa-2,4-dienoyl-CoA <=> 3-Hydroxy-5-methylhex-4-enoyl-CoA. (2E)-5-Methylhexa-2,4-dienoyl-CoA + H2O <=> 3-Hydroxy-5-methylhex-4-enoyl-CoA (R08093, EC 4.2.1.17). Catalysed by enoyl-CoA hydratase: echA14, echA8, echA17, echA12; 3-hydroxyacyl-CoA dehydrogenase / enoyl-CoA hydratase / 3-hydroxybutyryl-CoA epimerase: fadB.
3-Hydroxy-5-methylhex-4-enoyl-CoA <=> 5-Methyl-3-oxo-4-hexenoyl-CoA. 3-Hydroxy-5-methylhex-4-enoyl-CoA + NAD+ <=> 5-Methyl-3-oxo-4-hexenoyl-CoA + NADH + H+ (R08094, EC 1.1.1.35). Catalysed by 3-hydroxyacyl-CoA dehydrogenase / enoyl-CoA hydratase / 3-hydroxybutyryl-CoA epimerase: fadB.
5-Methyl-3-oxo-4-hexenoyl-CoA <=> 3-Methylcrotonyl-CoA. 5-Methyl-3-oxo-4-hexenoyl-CoA + CoA <=> 3-Methylcrotonyl-CoA + Acetyl-CoA (R08095, EC 2.3.1.16). Catalysed by acetyl-CoA acyltransferase: MNVI_09750, MNVI_12380.
O-Phospho-L-serine <=> 3-Phosphonooxypyruvate. O-Phospho-L-serine + 2-Oxoglutarate <=> 3-Phosphonooxypyruvate + L-Glutamate (R04173, EC 2.6.1.52). Catalysed by phosphoserine aminotransferase: serC (MNVI_08650).
2,3,4,5-Tetrahydrodipicolinate <=> (2S,4S)-4-Hydroxy-2,3,4,5-tetrahydrodipicolinate. 2,3,4,5-Tetrahydrodipicolinate + NAD+ + H2O <=> (2S,4S)-4-Hydroxy-2,3,4,5-tetrahydrodipicolinate + NADH + H+ (R04198, EC 1.17.1.8). Catalysed by 4-hydroxy-tetrahydrodipicolinate reductase: dapB_2 (MNVI_10870), MNVI_11340, dapB_4 (MNVI_33420).
2,3,4,5-Tetrahydrodipicolinate <=> (2S,4S)-4-Hydroxy-2,3,4,5-tetrahydrodipicolinate. 2,3,4,5-Tetrahydrodipicolinate + NADP+ + H2O <=> (2S,4S)-4-Hydroxy-2,3,4,5-tetrahydrodipicolinate + NADPH + H+ (R04199, EC 1.17.1.8). Catalysed by 4-hydroxy-tetrahydrodipicolinate reductase: dapB_2, MNVI_11340, dapB_4.
Protoanemonin <=> cis-Acetylacrylate. Protoanemonin + H2O <=> cis-Acetylacrylate (R05510, EC 3.1.1.45). Catalysed by carboxymethylenebutenolidase: MNVI_00630.
2,3,4,5-Tetrahydrodipicolinate <=> N-Succinyl-2-L-amino-6-oxoheptanedioate. Succinyl-CoA + 2,3,4,5-Tetrahydrodipicolinate + H2O <=> CoA + N-Succinyl-2-L-amino-6-oxoheptanedioate (R04365, EC 2.3.1.117). Catalysed by 2,3,4,5-tetrahydropyridine-2,6-dicarboxylate N-succinyltransferase: dapD (MNVI_05030).
N-Succinyl-LL-2,6-diaminoheptanedioate <=> N-Succinyl-2-L-amino-6-oxoheptanedioate. N-Succinyl-LL-2,6-diaminoheptanedioate + 2-Oxoglutarate <=> N-Succinyl-2-L-amino-6-oxoheptanedioate + L-Glutamate (R04475, EC 2.6.1.17). Catalysed by acetylornithine/N-succinyldiaminopimelate aminotransferase: argD (MNVI_39310); N-succinyldiaminopimelate aminotransferase: MNVI_08970, MNVI_45700.
cis-4-Carboxymethylenebut-2-en-4-olide <=> 2-Maleylacetate. cis-4-Carboxymethylenebut-2-en-4-olide + H2O <=> 2-Maleylacetate (R03893, EC 3.1.1.45). Catalysed by carboxymethylenebutenolidase: MNVI_00630.
1,2-Dichloroethane <=> 2-Chloroethanol. 1,2-Dichloroethane + H2O <=> 2-Chloroethanol + Hydrochloric acid (R05284, EC 3.8.1.5). Catalysed by haloalkane dehalogenase: MNVI_14610, dhmA2 (MNVI_40790).
Chloroacetaldehyde <=> Chloroacetic acid. Chloroacetaldehyde + NAD+ + H2O <=> Chloroacetic acid + NADH + H+ (R05286, EC 1.2.1.3). Catalysed by aldehyde dehydrogenase (NAD+): MNVI_02420, MNVI_09420, aldA, MNVI_17930, MNVI_18500, MNVI_19690, MNVI_29360.
Chloroacetic acid <=> Glycolate. Chloroacetic acid + H2O <=> Glycolate + Hydrochloric acid (R05287, EC 3.8.1.2). Catalysed by 2-haloacid dehalogenase: MNVI_42640.
trans-1,3-Dichloropropene <=> trans-3-Chloro-2-propene-1-ol. trans-1,3-Dichloropropene + H2O <=> trans-3-Chloro-2-propene-1-ol + Hydrochloric acid (R05367, EC 3.8.1.5). Catalysed by haloalkane dehalogenase: MNVI_14610, dhmA2.
trans-3-Chloro-2-propene-1-ol <=> trans-3-Chloroallyl aldehyde. trans-3-Chloro-2-propene-1-ol + NAD+ <=> trans-3-Chloroallyl aldehyde + NADH + H+ (R05233, EC 1.1.1.1). Catalysed by alcohol dehydrogenase: adh; alcohol dehydrogenase, propanol-preferring: adhA.
trans-3-Chloroallyl aldehyde <=> trans-3-Chloroacrylic acid. trans-3-Chloroallyl aldehyde + H2O <=> trans-3-Chloroacrylic acid + 2 H+ (R05237, EC 1.2.1.3). Catalysed by aldehyde dehydrogenase (NAD+): MNVI_02420, MNVI_09420, aldA, MNVI_17930, MNVI_18500, MNVI_19690, MNVI_29360.
cis-1,3-Dichloropropene <=> cis-3-Chloro-2-propene-1-ol. cis-1,3-Dichloropropene + H2O <=> cis-3-Chloro-2-propene-1-ol + Hydrochloric acid (R05368, EC 3.8.1.5). Catalysed by haloalkane dehalogenase: MNVI_14610, dhmA2.
cis-3-Chloro-2-propene-1-ol <=> cis-3-Chloroallyl aldehyde. cis-3-Chloro-2-propene-1-ol + NAD+ <=> cis-3-Chloroallyl aldehyde + NADH + H+ (R05234, EC 1.1.1.1). Catalysed by alcohol dehydrogenase: adh; alcohol dehydrogenase, propanol-preferring: adhA.
cis-3-Chloroallyl aldehyde <=> cis-3-Chloroacrylic acid. cis-3-Chloroallyl aldehyde + H2O <=> cis-3-Chloroacrylic acid + 2 H+ (R05238, EC 1.2.1.3). Catalysed by aldehyde dehydrogenase (NAD+): MNVI_02420, MNVI_09420, aldA, MNVI_17930, MNVI_18500, MNVI_19690, MNVI_29360.
1,3,4,6-Tetrachloro-1,4-cyclohexadiene <=> 2,4,5-Trichloro-2,5-cyclohexadiene-1-ol. 1,3,4,6-Tetrachloro-1,4-cyclohexadiene + H2O <=> 2,4,5-Trichloro-2,5-cyclohexadiene-1-ol + Hydrochloric acid (R05369, EC 3.8.1.5). Catalysed by haloalkane dehalogenase: MNVI_14610, dhmA2.
2,4,5-Trichloro-2,5-cyclohexadiene-1-ol <=> 2,5-Dichloro-2,5-cyclohexadiene-1,4-diol. 2,4,5-Trichloro-2,5-cyclohexadiene-1-ol + H2O <=> 2,5-Dichloro-2,5-cyclohexadiene-1,4-diol + Hydrochloric acid (R05370, EC 3.8.1.5). Catalysed by haloalkane dehalogenase: MNVI_14610, dhmA2.
Benzoylacetyl-CoA <=> Benzoyl-CoA. Benzoylacetyl-CoA + CoA <=> Benzoyl-CoA + Acetyl-CoA (R05506, EC 2.3.1.16). Catalysed by acetyl-CoA acyltransferase: MNVI_09750, MNVI_12380.
3-(2,3-Dihydroxyphenyl)propanoate <=> 2-Hydroxy-6-oxonona-2,4-diene-1,9-dioate. 3-(2,3-Dihydroxyphenyl)propanoate + Oxygen <=> 2-Hydroxy-6-oxonona-2,4-diene-1,9-dioate (R04376, EC 1.13.11.16). Catalysed by 2,3-dihydroxyphenylpropionate 1,2-dioxygenase: mhpB.
3-(3-Hydroxyphenyl)propanoic acid <=> 3-(2,3-Dihydroxyphenyl)propanoate. 3-(3-Hydroxyphenyl)propanoic acid + Oxygen + NADH + H+ <=> 3-(2,3-Dihydroxyphenyl)propanoate + H2O + NAD+ (R06786, EC 1.14.13.127). Catalysed by 3-(3-hydroxy-phenyl)propionate hydroxylase: mhpA_1, mhpA_2.
Phenylpropanoate <=> cis-3-(Carboxy-ethyl)-3,5-cyclo-hexadiene-1,2-diol. Phenylpropanoate + Oxygen + NADH + H+ <=> cis-3-(Carboxy-ethyl)-3,5-cyclo-hexadiene-1,2-diol + NAD+ (R06782, EC 1.14.12.19). Catalysed by 3-phenylpropionate/trans-cinnamate dioxygenase ferredoxin reductase component: MNVI_41050.
cis-2-Chloro-4-carboxymethylenebut-2-en-1,4-olide <=> 2-Chloromaleylacetate. cis-2-Chloro-4-carboxymethylenebut-2-en-1,4-olide + H2O <=> 2-Chloromaleylacetate (R05511, EC 3.1.1.45). Catalysed by carboxymethylenebutenolidase: MNVI_00630.
trans-4-Carboxymethylenebut-2-en-4-olide <=> 2-Maleylacetate. trans-4-Carboxymethylenebut-2-en-4-olide + H2O <=> 2-Maleylacetate (R06838, EC 3.1.1.45). Catalysed by carboxymethylenebutenolidase: MNVI_00630.
Biuret <=> Urea-1-carboxylate. Biuret + H2O <=> Urea-1-carboxylate + Ammonia (R05563, EC 3.5.1.84). Catalysed by biuret amidohydrolase: MNVI_02840.
(R)-Limonene <=> Limonene-1,2-epoxide. (R)-Limonene + NADH + Oxygen + H+ <=> Limonene-1,2-epoxide + NAD+ + H2O (R06398, EC 1.14.13.107). Catalysed by limonene 1,2-monooxygenase: MNVI_12960, MNVI_42130.
Limonene-1,2-epoxide <=> Limonene-1,2-diol. Limonene-1,2-epoxide + H2O <=> Limonene-1,2-diol (R05784, EC 3.3.2.8). Catalysed by limonene-1,2-epoxide hydrolase: MNVI_14970, MNVI_33920.
2,5-Dichloro-carboxymethylenebut-2-en-4-olide <=> 2,5-Dichloro-4-oxohex-2-enedioate. 2,5-Dichloro-carboxymethylenebut-2-en-4-olide + H2O <=> 2,5-Dichloro-4-oxohex-2-enedioate (R06835, EC 3.1.1.45). Catalysed by carboxymethylenebutenolidase: MNVI_00630.
1-Hydroxymethylnaphthalene <=> 1-Naphthaldehyde. 1-Hydroxymethylnaphthalene + NAD+ <=> 1-Naphthaldehyde + NADH + H+ (R06917, EC 1.1.1.1). Catalysed by alcohol dehydrogenase: adh; alcohol dehydrogenase, propanol-preferring: adhA.
(2-Naphthyl)methanol <=> 2-Naphthaldehyde. (2-Naphthyl)methanol + NAD+ <=> 2-Naphthaldehyde + NADH + H+ (R06927, EC 1.1.1.1). Catalysed by alcohol dehydrogenase: adh; alcohol dehydrogenase, propanol-preferring: adhA.
2-Phenylacetamide <=> Phenylacetic acid. 2-Phenylacetamide + H2O <=> Phenylacetic acid + Ammonia (R02540, EC 3.5.1.4). Catalysed by amidase: amiB2.
beta-1,2,3,4,5,6-Hexachlorocyclohexane <=> beta-2,3,4,5,6-Pentachlorocyclohexanol. beta-1,2,3,4,5,6-Hexachlorocyclohexane + H2O <=> beta-2,3,4,5,6-Pentachlorocyclohexanol + Hydrochloric acid (R07669, EC 3.8.1.5). Catalysed by haloalkane dehalogenase: MNVI_14610, dhmA2.
beta-2,3,4,5,6-Pentachlorocyclohexanol <=> beta-2,3,5,6-Tetrachloro-1,4-cyclohexanediol. beta-2,3,4,5,6-Pentachlorocyclohexanol + H2O <=> beta-2,3,5,6-Tetrachloro-1,4-cyclohexanediol + Hydrochloric acid (R07670, EC 3.8.1.5). Catalysed by haloalkane dehalogenase: MNVI_14610, dhmA2.
Thiobenzamide <=> Thiobenzamide S-oxide. Thiobenzamide + Oxygen + NADPH + H+ <=> Thiobenzamide S-oxide + NADP+ + H2O (R07836, EC 1.14.13.-). Catalysed by monooxygenase: ethA (MNVI_16360).
Thiobenzamide S-oxide <=> Thiobenzamide S,S-dioxide. Thiobenzamide S-oxide + NADPH + H+ + Oxygen <=> Thiobenzamide S,S-dioxide + NADP+ + H2O (R07837, EC 1.14.13.-). Catalysed by monooxygenase: ethA.
Benzamide <=> Benzoate. Benzamide + H2O <=> Benzoate + Ammonia (R05590, EC 3.5.1.4). Catalysed by amidase: amiB2.
2,4-Diamino-6-nitrotoluene <=> 2,4-Diamino-6-hydroxylaminotoluene (R08034, EC 1.12.99.6). Catalysed by hydrogenase large subunit: MNVI_31160.
2,4-Diamino-6-nitrotoluene <=> 4-Acetamido-2-amino-6-nitrotoluene. 2,4-Diamino-6-nitrotoluene + Acetyl-CoA <=> 4-Acetamido-2-amino-6-nitrotoluene + CoA (R08036, EC 2.3.1.5). Catalysed by arylamine N-acetyltransferase: MNVI_19580.
Links (R)-(+)-Citronellal and Citronellate. (R)-(+)-Citronellal + NAD+ + H2O <=> Citronellate + NADH + H+ (R08087, EC 1.2.1.-). Catalysed by citronellol/citronellal dehydrogenase: MNVI_28560.
Links (S)-(-)-Citronellal and Citronellate. (S)-(-)-Citronellal + NAD+ + H2O <=> Citronellate + NADH + H+ (R08096, EC 1.2.1.-). Catalysed by citronellol/citronellal dehydrogenase: MNVI_28560.
5-Fluoromuconolactone <=> 2-Maleylacetate. 5-Fluoromuconolactone + H2O <=> 2-Maleylacetate + Hydrofluoric acid (R08120, EC 3.1.1.45). Catalysed by carboxymethylenebutenolidase: MNVI_00630.
4-Fluoromuconolactone <=> 2-Maleylacetate. 4-Fluoromuconolactone + H2O <=> 2-Maleylacetate + Hydrofluoric acid (R08121, EC 3.1.1.45). Catalysed by carboxymethylenebutenolidase: MNVI_00630.
2,3,5-Trichlorodienelactone <=> 2,3,5-Trichloromaleylacetate. 2,3,5-Trichlorodienelactone + H2O <=> 2,3,5-Trichloromaleylacetate (R09136, EC 3.1.1.45). Catalysed by carboxymethylenebutenolidase: MNVI_00630.
3-Chloro-2-methyldienelactone <=> 3-Chloro-2-methylmaleylacetate. 3-Chloro-2-methyldienelactone + H2O <=> 3-Chloro-2-methylmaleylacetate (R09220, EC 3.1.1.45). Catalysed by carboxymethylenebutenolidase: MNVI_00630.
2-Chloro-5-methyl-cis-dienelactone <=> 2-Chloro-5-methylmaleylacetate. 2-Chloro-5-methyl-cis-dienelactone + H2O <=> 2-Chloro-5-methylmaleylacetate (R09222, EC 3.1.1.45). Catalysed by carboxymethylenebutenolidase: MNVI_00630.
(S)-Limonene <=> (4S)-Limonene-1,2-epoxide. (S)-Limonene + NADH + H+ + Oxygen <=> (4S)-Limonene-1,2-epoxide + NAD+ + H2O (R09385, EC 1.14.13.107). Catalysed by limonene 1,2-monooxygenase: MNVI_12960, MNVI_42130.
(4S)-Limonene-1,2-epoxide <=> (1R,2R,4S)-Limonene-1,2-diol. (4S)-Limonene-1,2-epoxide + H2O <=> (1R,2R,4S)-Limonene-1,2-diol (R09387, EC 3.3.2.8). Catalysed by limonene-1,2-epoxide hydrolase: MNVI_14970, MNVI_33920.
(S)-Limonene <=> (4S)-Limonene-1,2-epoxide. (S)-Limonene + NADPH + Oxygen + H+ <=> (4S)-Limonene-1,2-epoxide + NADP+ + H2O (R09389, EC 1.14.13.107). Catalysed by limonene 1,2-monooxygenase: MNVI_12960, MNVI_42130.
(R)-Limonene <=> Limonene-1,2-epoxide. (R)-Limonene + NADPH + Oxygen + H+ <=> Limonene-1,2-epoxide + NADP+ + H2O (R09393, EC 1.14.13.107). Catalysed by limonene 1,2-monooxygenase: MNVI_12960, MNVI_42130.
5alpha-Androstane-3,17-dione <=> Androstenedione. 5alpha-Androstane-3,17-dione + Acceptor <=> Androstenedione + Reduced acceptor (R01834, EC 1.3.99.5). Catalysed by 3-oxo-5alpha-steroid 4-dehydrogenase: MNVI_11580.
5-Androstene-3,17-dione <=> Androstenedione (R09955, EC 5.3.3.1). Catalysed by steroid Delta-isomerase: MNVI_12080.
Links beta-Citronellol and (R)-(+)-Citronellal. beta-Citronellol + NAD+ <=> (R)-(+)-Citronellal + NADH + H+ (R10125, EC 1.1.1.-). Catalysed by citronellol/citronellal dehydrogenase: MNVI_28560.
Links (-)-Citronellol and (S)-(-)-Citronellal. (-)-Citronellol + NAD+ <=> (S)-(-)-Citronellal + NADH + H+ (R10126, EC 1.1.1.-). Catalysed by citronellol/citronellal dehydrogenase: MNVI_28560.
3,24-Dioxocholest-4-en-26-oyl-CoA <=> 3-Oxochol-4-en-24-oyl-CoA. 3,24-Dioxocholest-4-en-26-oyl-CoA + CoA <=> 3-Oxochol-4-en-24-oyl-CoA + Propanoyl-CoA (R13467, EC 2.3.1.16). Catalysed by acetyl-CoA acyltransferase: MNVI_09750, MNVI_12380.
3-Oxochol-4-en-24-oyl-CoA <=> 3-Oxochol-4,22-dien-24-oyl-CoA. 3-Oxochol-4-en-24-oyl-CoA + Acceptor <=> 3-Oxochol-4,22-dien-24-oyl-CoA + Reduced acceptor (R13468, EC 1.3.99.-). Catalysed by 3-oxochol-4-en-24-oyl-CoA dehydrogenase: fadE34 (MNVI_12560).
3,22-Dioxochol-4-en-24-oyl-CoA <=> 3-Oxopregnene-20-carboxyl-CoA. 3,22-Dioxochol-4-en-24-oyl-CoA + CoA <=> 3-Oxopregnene-20-carboxyl-CoA + Acetyl-CoA (R13471, EC 2.3.1.16). Catalysed by acetyl-CoA acyltransferase: MNVI_09750, MNVI_12380.
3-Oxo-4,17-pregnadiene-20-carboxyl-CoA <=> 17-Hydroxy-3-oxo-4-pregnene-20-carboxyl-CoA. 3-Oxo-4,17-pregnadiene-20-carboxyl-CoA + H2O <=> 17-Hydroxy-3-oxo-4-pregnene-20-carboxyl-CoA (R13473, EC 4.2.1.-). Catalysed by 3-oxo-4,17-pregnadiene-20-carboxyl-CoA hydratase alpha subunit: MNVI_12240; 3-oxo-4,17-pregnadiene-20-carboxyl-CoA hydratase beta subunit: MNVI_12230.
17-Hydroxy-3-oxo-4-pregnene-20-carboxyl-CoA <=> Androstenedione. 17-Hydroxy-3-oxo-4-pregnene-20-carboxyl-CoA <=> Androstenedione + Propanoyl-CoA (R13474, EC 4.1.3.-). Catalysed by 17-hydroxy-3-oxo-4-pregnene-20-carboxyl-CoA lyase: ltp2 (MNVI_12220).
3-[(3aS,4S,5R,7aS)-5-Hydroxy-7a-methyl-1-oxooctahydro-1H-inden-4-yl]-3-oxopropanoyl-CoA <=> (3aS,4S,5R,7aS)-5-Hydroxy-7a-methyl-1-oxooctahydro-1H-indene-4-carboxyl-CoA + Acetyl-CoA. 3-[(3aS,4S,5R,7aS)-5-Hydroxy-7a-methyl-1-oxooctahydro-1H-inden-4-yl]-3-oxopropanoyl-CoA + CoA <=> (3aS,4S,5R,7aS)-5-Hydroxy-7a-methyl-1-oxooctahydro-1H-indene-4-carboxyl-CoA + Acetyl-CoA (R13479, EC 2.3.1.16). Catalysed by acetyl-CoA acyltransferase: MNVI_09750, MNVI_12380.
9-Carboxy-6-methyl-3,7-dioxononanoyl-CoA <=> 7-Carboxy-4-methyl-5-oxoheptanoyl-CoA. 9-Carboxy-6-methyl-3,7-dioxononanoyl-CoA + CoA <=> 7-Carboxy-4-methyl-5-oxoheptanoyl-CoA + Acetyl-CoA (R13483, EC 2.3.1.16). Catalysed by acetyl-CoA acyltransferase: MNVI_09750, MNVI_12380.

[Other genes on the map]
mcr (MNVI_05620): alpha-methylacyl-CoA racemase [K01796; EC 5.1.99.4]
far (MNVI_09000): alpha-methylacyl-CoA racemase [K01796; EC 5.1.99.4]
fadE28 (MNVI_12260): 3-oxo-4-pregnene-20-carboxyl-CoA dehydrogenase alpha subunit [K22821; EC 1.3.99.-]
fadE29 (MNVI_12250): 3-oxo-4-pregnene-20-carboxyl-CoA dehydrogenase beta subunit [K22822; EC 1.3.99.-]
fadE33 (MNVI_12450): 5OH-HIP-CoA dehydrogenase [K28221; EC 1.3.99.-]
MNVI_12430: acyl-CoA dehydrogenase [K28230; EC 1.3.99.-]

[Modules complete in this genome]
Pentose phosphate pathway (Pentose phosphate cycle) (M00004)
Pentose phosphate pathway, oxidative phase, glucose-6P => ribulose-5P (M00006)
Pentose phosphate pathway, non-oxidative phase, fructose-6P => ribose-5P (M00007)
Assimilatory sulfate reduction, sulfate => H2S (M00176)
Trans-cinnamate degradation, trans-cinnamate => acetyl-CoA (M00545)
Dissimilatory nitrate reduction, nitrate => ammonia (M00530)
Phosphate acetyltransferase-acetate kinase pathway, acetyl-CoA => acetate (M00579)
CAM (Crassulacean acid metabolism), dark (M00168)

[Related pathways]
Glycolysis / Gluconeogenesis; Citrate cycle (TCA cycle); Pentose phosphate pathway; Pentose and glucuronate interconversions; Fructose and mannose metabolism; Ascorbate and aldarate metabolism; Purine metabolism; Glycine, serine and threonine metabolism; Lysine biosynthesis; Lysine degradation; Tyrosine metabolism; Phenylalanine metabolism; Chlorocyclohexane and chlorobenzene degradation; Benzoate degradation; Fluorobenzoate degradation; Inositol phosphate metabolism; Pyruvate metabolism; Dioxin degradation; Xylene degradation; Toluene degradation; Chloroalkane and chloroalkene degradation; Naphthalene degradation; Aminobenzoate degradation; Glyoxylate and dicarboxylate metabolism; Nitrotoluene degradation; Styrene degradation; Methane metabolism; Carbon fixation by Calvin cycle; Other carbon fixation pathways; Vitamin B6 metabolism; Nicotinate and nicotinamide metabolism; Limonene degradation; Pinene, camphor and geraniol degradation; Nitrogen metabolism; Sulfur metabolism; Caprolactam degradation; Steroid degradation
